Folate biosynthesis in Veillonella seminalis (metagenomic species pangenome msp_0923)
Subsystem of Gut microbiome atlas model msp_0923, a genome-scale metabolic model of Veillonella seminalis (metagenomic species pangenome msp_0923). It holds 16 reactions.
The model file names no subsystems; reactions are grouped by the subsystem or pathway that their identifiers have in BiGG, VMH, KEGG or MetaCyc, so a group may be only a fragment of its pathway.

reaction | equation | compartment | EC | gene rule | PMID
rxn00302: GTP 7,8-8,9-dihydrolase | H2O + GTP → Formamidopyrimidine nucleoside triphosphate | cytosol | 3.5.4.16 | - | -
rxn03419: Formamidopyrimidine nucleoside triphosphate 7,8-8,9-dihydrolase | H2O + Formamidopyrimidine nucleoside triphosphate ⇌ Formate + H+ + 2,5-Diaminopyrimidine nucleoside triphosphate | cytosol | 3.5.4.16 | - | -
rxn03421: GTP 7,8-8,9-dihydrolase | 2,5-Diaminopyrimidine nucleoside triphosphate ⇌ 2,5-Diamino-6-(5'-triphosphoryl-3',4'-trihydroxy-2'-oxopentyl)- amino-4-oxopyrimidine | cytosol | 3.5.4.16, 6.-.-.- | - | -
rxn03174: 2-Amino-4-hydroxy-6-(erythro-1,2,3-trihydroxypropyl) | 2,5-Diamino-6-(5'-triphosphoryl-3',4'-trihydroxy-2'-oxopentyl)- amino-4-oxopyrimidine → H2O + 7,8-Dihydroneopterin 3'-triphosphate | cytosol | 3.5.4.16 | - | -
rxn02986: 2-Amino-4-hydroxy-6-(erythro-1,2,3-trihydroxypropyl) | 7,8-Dihydroneopterin 3'-triphosphate ⇌ H+ + Triphosphate + 6-Pyruvoyltetrahydropterin | cytosol | 4.2.3.12 | - | -
rxn03167: 2-Amino-4-hydroxy-6-(erythro-1,2,3-trihydroxypropyl) | 3 H2O + 7,8-Dihydroneopterin 3'-triphosphate → 3 Phosphate + 3 H+ + Dihydroneopterin | cytosol | 3.1.3.1 | - | -
rxn02504: 2-Amino-4-hydroxy-6-(D-erythro-1,2,3-trihydroxypropyl)-7,8- | Dihydroneopterin ⇌ Glycolaldehyde + 6-hydroxymethyl dihydropterin | cytosol | 4.1.2.25 | - | -
rxn02200: 2-Amino-4-hydroxy-6-hydroxymethyl-7,8-dihydropteridine:4- | ABEE + 6-hydroxymethyl dihydropterin → H2O + Dihydropteroate | cytosol | 2.5.1.15 | - | -
rxn01603: 7,8-dihydropteroate:L-glutamate ligase (ADP-forming) | ATP + L-Glutamate + Dihydropteroate → ADP + Phosphate + H+ + Dihydrofolate | cytosol | 6.3.2.12, 6.3.2.17 | - | -
rxn02503: ATP:2-amino-4-hydroxy-6-hydroxymethyl-7,8-dihydropteridine | ATP + 6-hydroxymethyl dihydropterin → AMP + 2-Amino-4-hydroxy-6-hydroxymethyl-7-8-dihydropteridinediphosphate | cytosol | 2.7.6.3 | - | -
rxn02201: 2-Amino-4-hydroxy-6-hydroxymethyl-7,8-dihydropteridine- | ABEE + 2-Amino-4-hydroxy-6-hydroxymethyl-7-8-dihydropteridinediphosphate → PPi + Dihydropteroate | cytosol | 2.5.1.15 | - | -
rxn01257: chorismate:L-glutamine aminotransferase | L-Glutamine + Chorismate → L-Glutamate + ADC | cytosol | 2.6.1.85 | - | -
rxn00689: Tetrahydrofolate:L-glutamate gamma-ligase (ADP-forming) | ATP + L-Glutamate + Tetrahydrofolate → ADP + Phosphate + H+ + THF-L-glutamate | cytosol | 6.3.2.17 | - | -
rxn03841: 4-amino-4-deoxychorismate pyruvate-lyase | ADC → Pyruvate + H+ + ABEE | cytosol | 4.1.3.38 | - | -
rxn01313: NADH:6,7-dihydropteridine oxidoreductase | NADH + H+ + Dihydrobiopterin → NAD + Tetrahydrobiopterin | cytosol | 1.5.1.34 | - | -
rxn01314: NADPH:6,7-dihydropteridine oxidoreductase | NADPH + H+ + Dihydrobiopterin → NADP + Tetrahydrobiopterin | cytosol | 1.5.1.34 | - | -